Clostridium beijerinckii NCIMB 8052 (jmcamza/biotech-strains-gems): Cell Envelope Biosynthesis
Organism: Clostridium beijerinckii NCIMB 8052
111 reactions and 47 genes.
The model file names no subsystems; reactions are grouped by the subsystem or pathway that their identifiers have in BiGG, VMH, KEGG or MetaCyc, so a group may be only a fragment of its pathway.

1. 3-oxoacyl-[acyl-carrier-protein] reductase (n-C4:0) (3OAR40), EC 1.1.1.100
   Acetoacetyl-ACP + H+ + NADPH <=> (3R)-3-Hydroxyacyl-[acyl-carrier protein] + NADP+  (cytosol)
   Genes: KDJ94_RS00185 or fabG or KDJ94_RS18555

2. 3-hydroxyacyl-[acyl-carrier-protein] dehydratase (n-C4:0) (3HAD40), EC 4.2.1.58
   (3R)-3-Hydroxyacyl-[acyl-carrier protein] => But-2-enoyl-[acyl-carrier protein] + H2O  (cytosol)
   Genes: fabZ

3. Enoyl-[acyl-carrier-protein] reductase (NADH) (n-C4:0) (EAR40x), EC 2.3.1.-
   But-2-enoyl-[acyl-carrier protein] + H+ + NADH => Butyryl-ACP (n-C4:0ACP) + NAD+  (cytosol)
   Genes: fabK

4. 3-oxoacyl-[acyl-carrier-protein] synthase (n-C6:0) (3OAS60), EC 2.3.1.86
   Butyryl-ACP (n-C4:0ACP) + H+ + Malonyl-[acyl-carrier protein] => 3-Oxohexanoyl-[acyl-carrier protein] + Acyl carrier protein + CO2  (cytosol)
   Genes: fabF or fabF

5. 3-oxoacyl-[acyl-carrier-protein] reductase (n-C6:0) (3OAR60), EC 2.3.1.86
   3-Oxohexanoyl-[acyl-carrier protein] + H+ + NADPH <=> (R)-3-Hydroxyhexanoyl-[acyl-carrier protein] + NADP+  (cytosol)
   Genes: KDJ94_RS00185 or fabG or KDJ94_RS18555

6. 3-hydroxyacyl-[acyl-carrier-protein] dehydratase (n-C6:0) (3HAD60), EC 4.2.1.59
   (R)-3-Hydroxyhexanoyl-[acyl-carrier protein] => H2O + Trans-Hex-2-enoyl-[acyl-carrier protein]  (cytosol)
   Genes: fabZ

7. Enoyl-[acyl-carrier-protein] reductase (NADH) (n-C6:0) (EAR60x), EC 2.3.1.-
   H+ + NADH + Trans-Hex-2-enoyl-[acyl-carrier protein] => Hexanoyl-ACP (n-C6:0ACP) + NAD+  (cytosol)
   Genes: fabK

8. 3-oxoacyl-[acyl-carrier-protein] synthase (n-C8:0) (3OAS80), EC 2.3.1.86
   H+ + Hexanoyl-ACP (n-C6:0ACP) + Malonyl-[acyl-carrier protein] => 3-Oxooctanoyl-[acyl-carrier protein] + Acyl carrier protein + CO2  (cytosol)
   Genes: fabF or fabF

9. 3-oxoacyl-[acyl-carrier-protein] reductase (n-C8:0) (3OAR80), EC 2.3.1.86
   3-Oxooctanoyl-[acyl-carrier protein] + H+ + NADPH <=> (R)-3-Hydroxyoctanoyl-[acyl-carrier protein] + NADP+  (cytosol)
   Genes: KDJ94_RS00185 or fabG or KDJ94_RS18555

10. 3-hydroxyacyl-[acyl-carrier-protein] dehydratase (n-C8:0) (3HAD80), EC 4.2.1.59
   (R)-3-Hydroxyoctanoyl-[acyl-carrier protein] => H2O + Trans-Oct-2-enoyl-[acyl-carrier protein]  (cytosol)
   Genes: fabZ

11. Enoyl-[acyl-carrier-protein] reductase (NADH) (n-C8:0) (EAR80x), EC 2.3.1.-
   H+ + NADH + Trans-Oct-2-enoyl-[acyl-carrier protein] => NAD+ + Octanoyl-ACP (n-C8:0ACP)  (cytosol)
   Genes: fabK

12. 3-oxoacyl-[acyl-carrier-protein] synthase (n-C10:0) (3OAS100), EC 2.3.1.86
   H+ + Malonyl-[acyl-carrier protein] + Octanoyl-ACP (n-C8:0ACP) => 3-Oxodecanoyl-[acyl-carrier protein] + Acyl carrier protein + CO2  (cytosol)
   Genes: fabF or fabF

13. 3-oxoacyl-[acyl-carrier-protein] reductase (n-C10:0) (3OAR100), EC 2.3.1.86
   3-Oxodecanoyl-[acyl-carrier protein] + H+ + NADPH <=> (R)-3-Hydroxydecanoyl-[acyl-carrier protein] + NADP+  (cytosol)
   Genes: KDJ94_RS00185 or fabG or KDJ94_RS18555

14. 3-hydroxyacyl-[acyl-carrier-protein] dehydratase (n-C10:0) (3HAD100), EC 4.2.1.59
   (R)-3-Hydroxydecanoyl-[acyl-carrier protein] => H2O + Trans-Dec-2-enoyl-[acyl-carrier protein]  (cytosol)
   Genes: fabZ

15. Enoyl-[acyl-carrier-protein] reductase (NADH) (n-C10:0) (EAR100x), EC 2.3.1.-
   H+ + NADH + Trans-Dec-2-enoyl-[acyl-carrier protein] => Decanoyl-ACP (n-C10:0ACP) + NAD+  (cytosol)
   Genes: fabK

16. 3-oxoacyl-[acyl-carrier-protein] synthase (n-C12:0) (3OAS120), EC 2.3.1.86
   Decanoyl-ACP (n-C10:0ACP) + H+ + Malonyl-[acyl-carrier protein] => 3-Oxododecanoyl-[acyl-carrier protein] + Acyl carrier protein + CO2  (cytosol)
   Genes: fabF or fabF

17. 3-oxoacyl-[acyl-carrier-protein] reductase (n-C12:0) (3OAR120), EC 2.3.1.86
   3-Oxododecanoyl-[acyl-carrier protein] + H+ + NADPH <=> (R)-3-Hydroxydodecanoyl-[acyl-carrier protein] + NADP+  (cytosol)
   Genes: KDJ94_RS00185 or fabG or KDJ94_RS18555

18. 3-hydroxyacyl-[acyl-carrier-protein] dehydratase (n-C12:0) (3HAD120), EC 4.2.1.59
   (R)-3-Hydroxydodecanoyl-[acyl-carrier protein] => H2O + Trans-Dodec-2-enoyl-[acyl-carrier protein]  (cytosol)
   Genes: fabZ

19. Enoyl-[acyl-carrier-protein] reductase (NADH) (n-C12:0) (EAR120x), EC 2.3.1.-
   H+ + NADH + Trans-Dodec-2-enoyl-[acyl-carrier protein] => Dodecanoyl-ACP (n-C12:0ACP) + NAD+  (cytosol)
   Genes: fabK

20. 3-oxoacyl-[acyl-carrier-protein] synthase (n-C14:0) (3OAS140), EC 2.3.1.86
   Dodecanoyl-ACP (n-C12:0ACP) + H+ + Malonyl-[acyl-carrier protein] => 3-Oxotetradecanoyl-[acyl-carrier protein] + Acyl carrier protein + CO2  (cytosol)
   Genes: fabF or fabF

21. 3-oxoacyl-[acyl-carrier-protein] reductase (n-C14:0) (3OAR140), EC 2.3.1.86
   3-Oxotetradecanoyl-[acyl-carrier protein] + H+ + NADPH <=> (R)-3-Hydroxytetradecanoyl-[acyl-carrier protein] + NADP+  (cytosol)
   Genes: KDJ94_RS00185 or fabG or KDJ94_RS18555

22. 3-hydroxyacyl-[acyl-carrier-protein] dehydratase (n-C14:0) (3HAD140), EC 4.2.1.59
   (R)-3-Hydroxytetradecanoyl-[acyl-carrier protein] => H2O + Trans-Tetradec-2-enoyl-[acyl-carrier protein]  (cytosol)
   Genes: fabZ

23. Enoyl-[acyl-carrier-protein] reductase (NADH) (n-C14:0) (EAR140x), EC 2.3.1.-
   H+ + NADH + Trans-Tetradec-2-enoyl-[acyl-carrier protein] => Myristoyl-ACP (n-C14:0ACP) + NAD+  (cytosol)
   Genes: fabK

24. 3-oxoacyl-[acyl-carrier-protein] synthase (n-C16:0) (3OAS160), EC 2.3.1.86
   H+ + Malonyl-[acyl-carrier protein] + Myristoyl-ACP (n-C14:0ACP) => 3-Oxohexadecanoyl-[acyl-carrier protein] + Acyl carrier protein + CO2  (cytosol)
   Genes: fabF or fabF

25. 3-oxoacyl-[acyl-carrier-protein] reductase (n-C16:0) (3OAR160), EC 2.3.1.86
   3-Oxohexadecanoyl-[acyl-carrier protein] + H+ + NADPH <=> R-3-hydroxypalmitoyl-[acyl-carrier protein] + NADP+  (cytosol)
   Genes: KDJ94_RS00185 or fabG or KDJ94_RS18555

26. 3-hydroxyacyl-[acyl-carrier-protein] dehydratase (n-C16:0) (3HAD160), EC 4.2.1.59
   R-3-hydroxypalmitoyl-[acyl-carrier protein] => H2O + Trans-Hexadec-2-enoyl-[acyl-carrier protein]  (cytosol)
   Genes: fabZ

27. Enoyl-[acyl-carrier-protein] reductase (NADH) (n-C16:0) (EAR160x), EC 1.3.1.9
   H+ + NADH + Trans-Hexadec-2-enoyl-[acyl-carrier protein] => NAD+ + Palmitoyl-ACP (n-C16:0ACP)  (cytosol)
   Genes: fabK

28. 3-oxoacyl-[acyl-carrier-protein] synthase (n-C18:0) (3OAS180), EC 2.3.1.41
   H+ + Malonyl-[acyl-carrier protein] + Palmitoyl-ACP (n-C16:0ACP) => 3-Oxooctadecanoyl-[acyl-carrier protein] + Acyl carrier protein + CO2  (cytosol)
   Genes: fabF or fabF

29. 3-oxoacyl-[acyl-carrier-protein] reductase (n-C18:0) (3OAR180), EC 1.1.1.100
   3-Oxooctadecanoyl-[acyl-carrier protein] + H+ + NADPH <=> (R)-3-Hydroxyoctadecanoyl-[acyl-carrier protein] + NADP+  (cytosol)
   Genes: KDJ94_RS00185 or fabG or KDJ94_RS18555

30. 3-hydroxyacyl-[acyl-carrier-protein] dehydratase (n-C18:0) (3HAD180), EC 4.2.1.61
   (R)-3-Hydroxyoctadecanoyl-[acyl-carrier protein] => H2O + Trans-octadec-2-enoyl-[acyl-carrier protein]  (cytosol)
   Genes: fabZ

31. Enoyl-[acyl-carrier-protein] reductase (NADH) (n-C18:0) (EAR180x), EC 1.3.1.9
   H+ + NADH + Trans-octadec-2-enoyl-[acyl-carrier protein] => NAD+ + Octadecanoyl-ACP (n-C18:0ACP)  (cytosol)
   Genes: fabK

32. Acyl-[acyl-carrier-protein] synthetase (n-C14:0) (AACPS1), EC 6.2.1.20
   Acyl carrier protein + ATP + Tetradecanoate (n-C14:0) => AMP + Myristoyl-ACP (n-C14:0ACP) + Diphosphate  (cytosol)
   Genes: KDJ94_RS03790

33. Fatty-acyl-ACP hydrolase (FA140ACPHi), EC 3.1.2.14
   H2O + Myristoyl-ACP (n-C14:0ACP) => Acyl carrier protein + H+ + Tetradecanoate (n-C14:0)  (cytosol)
   Genes: KDJ94_RS06615

34. Acyl-[acyl-carrier-protein] synthetase  (n-C14:1) (AACPS2), EC 6.2.1.20
   Acyl carrier protein + ATP + Tetradecenoate (n-C14:1) => AMP + Diphosphate + Cis-tetradec-7-enoyl-[acyl-carrier protein] (n-C14:1)  (cytosol)
   Genes: KDJ94_RS03790

35. 3-oxoacyl-[acyl-carrier-protein] synthase (n-C16:1) (3OAS161), EC 2.3.1.41
   H+ + Malonyl-[acyl-carrier protein] + Cis-tetradec-7-enoyl-[acyl-carrier protein] (n-C14:1) => 3-oxo-cis-palm-9-eoyl-[acyl-carrier protein] + Acyl carrier protein + CO2  (cytosol)
   Genes: fabF or fabF

36. 3-oxoacyl-[acyl-carrier-protein] reductase (n-C16:1) (3OAR161), EC 1.1.1.100
   3-oxo-cis-palm-9-eoyl-[acyl-carrier protein] + H+ + NADPH => (R)-3-hydroxy-cis-palm-9-eoyl-[acyl-carrier protein] + NADP+  (cytosol)
   Genes: KDJ94_RS00185 or fabG or KDJ94_RS18555

37. 3-hydroxyacyl-[acyl-carrier-protein] dehydratase (n-C16:1) (3HAD161), EC 4.2.1.61
   (R)-3-hydroxy-cis-palm-9-eoyl-[acyl-carrier protein] => H2O + Trans-3-cis-9-palmitoleoyl-[acyl-carrier protein]  (cytosol)
   Genes: fabZ

38. Enoyl-[acyl-carrier-protein] reductase (NADH) (n-C16:1) (EAR161x), EC 1.3.1.9
   H+ + NADH + Trans-3-cis-9-palmitoleoyl-[acyl-carrier protein] => Cis-hexadec-9-enoyl-[acyl-carrier protein] (n-C16:1) + NAD+  (cytosol)
   Genes: fabK

39. 3-oxoacyl-[acyl-carrier-protein] synthase (n-C18:1) (3OAS181), EC 2.3.1.179
   H+ + Cis-hexadec-9-enoyl-[acyl-carrier protein] (n-C16:1) + Malonyl-[acyl-carrier protein] => 3-oxo-cis-vacc-11-enoyl-[acyl-carrier protein] + Acyl carrier protein + CO2  (cytosol)
   Genes: fabF or fabF

40. 3-oxoacyl-[acyl-carrier-protein] reductase (n-C18:1) (3OAR181), EC 1.1.1.100
   3-oxo-cis-vacc-11-enoyl-[acyl-carrier protein] + H+ + NADPH => (R)-3-hydroxy-cis-vacc-11-enoyl-[acyl-carrier protein] + NADP+  (cytosol)
   Genes: KDJ94_RS00185 or fabG or KDJ94_RS18555

41. 3-hydroxyacyl-[acyl-carrier-protein] dehydratase (n-C18:1) (3HAD181), EC 4.2.1.61
   (R)-3-hydroxy-cis-vacc-11-enoyl-[acyl-carrier protein] => H2O + Trans-3-cis-11-vacceoyl-[acyl-carrier protein]  (cytosol)
   Genes: fabZ

42. Enoyl-[acyl-carrier-protein] reductase (NADH) (n-C18:1) (EAR181x), EC 1.3.1.9
   H+ + NADH + Trans-3-cis-11-vacceoyl-[acyl-carrier protein] => NAD+ + Cis-octadec-11-enoyl-[acyl-carrier protein] (n-C18:1)  (cytosol)
   Genes: fabK

43. Acyl-[acyl-carrier-protein] synthetase  (n-C16:0) (AACPS3), EC 6.2.1.20
   Acyl carrier protein + ATP + Hexadecanoate (n-C16:0) => AMP + Palmitoyl-ACP (n-C16:0ACP) + Diphosphate  (cytosol)
   Genes: KDJ94_RS03790

44. Fatty-acyl-ACP hydrolase (FA160ACPHi), EC 3.1.2.14
   H2O + Palmitoyl-ACP (n-C16:0ACP) => Acyl carrier protein + H+ + Hexadecanoate (n-C16:0)  (cytosol)
   Genes: KDJ94_RS06615

45. Acyl-[acyl-carrier-protein] synthetase  (n-C16:1) (AACPS4)
   Acyl carrier protein + ATP + Hexadecenoate (n-C16:1) => AMP + Cis-hexadec-9-enoyl-[acyl-carrier protein] (n-C16:1) + Diphosphate  (cytosol)
   Genes: KDJ94_RS03790

46. Fatty-acyl-ACP hydrolase (FA161ACPHi), EC 3.1.2.14
   H2O + Cis-hexadec-9-enoyl-[acyl-carrier protein] (n-C16:1) => Acyl carrier protein + H+ + Hexadecenoate (n-C16:1)  (cytosol)
   Genes: KDJ94_RS06615

47. Acyl-[acyl-carrier-protein] synthetase  (n-C18:1) (AACPS5)
   Acyl carrier protein + ATP + Octadecenoate (n-C18:1) => AMP + Cis-octadec-11-enoyl-[acyl-carrier protein] (n-C18:1) + Diphosphate  (cytosol)
   Genes: KDJ94_RS03790

48. Acyl-[acyl-carrier-protein] synthetase  (n-C10:0) (AACPS8), EC 6.2.1.20
   Acyl carrier protein + ATP + Decanoate (n-C10:0) => AMP + Decanoyl-ACP (n-C10:0ACP) + Diphosphate  (cytosol)

49. Fatty-acyl-ACP hydrolase (FA100ACPHi), EC 3.1.2.21
   Decanoyl-ACP (n-C10:0ACP) + H2O => Acyl carrier protein + Decanoate (n-C10:0) + H+  (cytosol)
   Genes: KDJ94_RS06615

50. Fatty-acyl-ACP hydrolase (FA141ACPHi), EC 3.1.2.14
   H2O + Cis-tetradec-7-enoyl-[acyl-carrier protein] (n-C14:1) => Acyl carrier protein + H+ + Tetradecenoate (n-C14:1)  (cytosol)
   Genes: KDJ94_RS06615

51. Fatty-acyl-ACP hydrolase (FA120ACPHi), EC 3.1.2.21
   Dodecanoyl-ACP (n-C12:0ACP) + H2O => Acyl carrier protein + Dodecanoate (n-C12:0) + H+  (cytosol)
   Genes: KDJ94_RS06615

52. Trans-2-decenoyl-ACP isomerase (T2DECAI)
   Trans-Dec-2-enoyl-[acyl-carrier protein] <=> Cis-dec-3-enoyl-[acyl-carrier protein] (n-C10:1)  (cytosol)

53. 3-oxoacyl-[acyl-carrier-protein] synthase (n-C12:1) (3OAS121), EC 2.3.1.41
   Cis-dec-3-enoyl-[acyl-carrier protein] (n-C10:1) + H+ + Malonyl-[acyl-carrier protein] => 3-oxo-cis-dodec-5-enoyl-[acyl-carrier protein] + Acyl carrier protein + CO2  (cytosol)
   Genes: fabF or fabF

54. 3-oxoacyl-[acyl-carrier-protein] reductase (n-C12:1) (3OAR121), EC 1.1.1.100
   3-oxo-cis-dodec-5-enoyl-[acyl-carrier protein] + H+ + NADPH => (R)-3-hydroxy-cis-dodec-5-enoyl-[acyl-carrier protein] + NADP+  (cytosol)
   Genes: KDJ94_RS00185 or fabG or KDJ94_RS18555

55. 3-hydroxyacyl-[acyl-carrier-protein] dehydratase (n-C12:1) (3HAD121), EC 4.2.1.61
   (R)-3-hydroxy-cis-dodec-5-enoyl-[acyl-carrier protein] => H2O + Trans-3-cis-5-dodecenoyl-[acyl-carrier protein]  (cytosol)
   Genes: fabZ

56. Enoyl-[acyl-carrier-protein] reductase (NADH) (n-C12:1) (EAR121x), EC 1.3.1.9
   H+ + NADH + Trans-3-cis-5-dodecenoyl-[acyl-carrier protein] => Cis-dodec-5-enoyl-[acyl-carrier protein] (n-C12:1) + NAD+  (cytosol)
   Genes: fabK

57. 3-oxoacyl-[acyl-carrier-protein] synthase (n-C14:1) (3OAS141), EC 2.3.1.41
   Cis-dodec-5-enoyl-[acyl-carrier protein] (n-C12:1) + H+ + Malonyl-[acyl-carrier protein] => 3-oxo-cis-myristol-7-eoyl-[acyl-carrier protein] + Acyl carrier protein + CO2  (cytosol)
   Genes: fabF or fabF

58. 3-oxoacyl-[acyl-carrier-protein] reductase (n-C14:1) (3OAR141), EC 1.1.1.100
   3-oxo-cis-myristol-7-eoyl-[acyl-carrier protein] + H+ + NADPH => (R)-3-hydroxy-cis-myristol-7-eoyl-[acyl-carrier protein] + NADP+  (cytosol)
   Genes: KDJ94_RS00185 or fabG or KDJ94_RS18555

59. 3-hydroxyacyl-[acyl-carrier-protein] dehydratase (n-C14:1) (3HAD141), EC 4.2.1.61
   (R)-3-hydroxy-cis-myristol-7-eoyl-[acyl-carrier protein] => H2O + Trans-3-cis-7-myristoleoyl-[acyl-carrier protein]  (cytosol)
   Genes: fabZ

60. Enoyl-[acyl-carrier-protein] reductase (NADH) (n-C14:1) (EAR141x), EC 1.3.1.9
   H+ + NADH + Trans-3-cis-7-myristoleoyl-[acyl-carrier protein] => NAD+ + Cis-tetradec-7-enoyl-[acyl-carrier protein] (n-C14:1)  (cytosol)
   Genes: fabK

61. D-alanine-D-alanine ligase (reversible) (ALAALAr), EC 6.3.2.4
   2 D-Alanine + ATP <=> ADP + D-Alanyl-D-alanine + H+ + Phosphate  (cytosol)
   Genes: KDJ94_RS03270

62. UDP-N-acetylmuramoyl-L-alanyl-D-glutamyl-meso-2,6-diaminopimeloyl-D-alanyl-D-alanine synthetase (UGMDDS), EC 6.3.2.10
   D-Alanyl-D-alanine + ATP + UDP-N-acetylmuramoyl-L-alanyl-D-gamma-glutamyl-meso-2,6-diaminopimelate => ADP + H+ + Phosphate + UDP-N-acetylmuramoyl-L-alanyl-D-glutamyl-meso-2,6-diaminopimeloyl-D-alanyl-D-alanine  (cytosol)
   Genes: KDJ94_RS08415

63. Phospho-N-acetylmuramoyl-pentapeptide-transferase (meso-2,6-diaminopimelate) (PAPPT3), EC 2.7.8.13
   Undecaprenyl phosphate + UDP-N-acetylmuramoyl-L-alanyl-D-glutamyl-meso-2,6-diaminopimeloyl-D-alanyl-D-alanine => Undecaprenyl-diphospho-N-acetylmuramoyl-L-alanyl-D-glutamyl-meso-2,6-diaminopimeloyl-D-alanyl-D-alanine + UMP  (cytosol)
   Genes: mraY

64. UDP-N-acetylglucosamine-N-acetylmuramyl-(pentapeptide)pyrophosphoryl-undecaprenol N-acetylglucosamine transferase (UAGPT3), EC 2.4.1.227
   UDP-N-acetyl-D-glucosamine + Undecaprenyl-diphospho-N-acetylmuramoyl-L-alanyl-D-glutamyl-meso-2,6-diaminopimeloyl-D-alanyl-D-alanine => H+ + Undecaprenyl-diphospho-N-acetylmuramoyl-(N-acetylglucosamine)-L-ala-D-glu-meso-2,6-diaminopimeloyl-D-ala-D-ala + UDP  (cytosol)
   Genes: KDJ94_RS02310 or WP_012060477.1

65. PBP substrate translocator (UAAGMDt)
   Undecaprenyl-diphospho-N-acetylmuramoyl-(N-acetylglucosamine)-L-ala-D-glu-meso-2,6-diaminopimeloyl-D-ala-D-ala [cytosol] <=> Undecaprenyl-diphospho-N-acetylmuramoyl-(N-acetylglucosamine)-L-ala-D-glu-meso-2,6-diaminopimeloyl-D-ala-D-ala [extracellular space]
   Genes: KDJ94_RS08435

66. Murein polymerizing transglycosylase 2 (three linked units) (MPTG2ex)
   Two linked disacharide pentapeptide murein units (uncrosslinked, middle of chain) + Undecaprenyl-diphospho-N-acetylmuramoyl-(N-acetylglucosamine)-L-ala-D-glu-meso-2,6-diaminopimeloyl-D-ala-D-ala => H+ + Three linked disacharide pentapeptide murein units (uncrosslinked, middle of chain) + Undecaprenyl diphosphate  (extracellular space)
   Genes: KDJ94_RS22175

67. Murein crosslinking transpeptidase 1A:(A2pm->D-ala) (periplasm) (MCTP2Aex)
   Three linked disacharide pentapeptide murein units (uncrosslinked, middle of chain) => 2 D-Alanine + Three disacharide linked murein units (pentapeptide crosslinked tetrapeptide (A2pm->D-ala) tetrapeptide corsslinked tetrapeptide (A2pm->D-ala)) (middle of chain)  (extracellular space)
   Genes: KDJ94_RS02835 or KDJ94_RS22175

68. Murein D,D-carboxypeptidase (murein5px4px4p) (periplasm) (MDDCP2ex), EC 3.4.16.4
   H2O + Three disacharide linked murein units (pentapeptide crosslinked tetrapeptide (A2pm->D-ala) tetrapeptide corsslinked tetrapeptide (A2pm->D-ala)) (middle of chain) => D-Alanine + Three disacharide linked murein units (tetrapeptide crosslinked tetrapeptide (A2pm->D-ala) & tetrapeptide corsslinked tetrapeptide (A2pm->D-ala)) (middle of chain)  (extracellular space)
   Genes: KDJ94_RS09930 or KDJ94_RS09955

69. Undecaprenyl-diphosphatase (periplasm) (UDCPDPex)
   H2O + Undecaprenyl diphosphate => H+ + Phosphate + Undecaprenyl phosphate  (extracellular space)
   Genes: KDJ94_RS05405

70. Murein polymerizing transglycosylase (MPTGex)
   2 Undecaprenyl-diphospho-N-acetylmuramoyl-(N-acetylglucosamine)-L-ala-D-glu-meso-2,6-diaminopimeloyl-D-ala-D-ala => 2 H+ + Two linked disacharide pentapeptide murein units (uncrosslinked, middle of chain) + 2 Undecaprenyl diphosphate  (extracellular space)
   Genes: KDJ94_RS22175

71. Murein crosslinking transpeptidase 1A:(A2pm->D-ala) (periplasm) (MCTP1Aex)
   Two linked disacharide pentapeptide murein units (uncrosslinked, middle of chain) => D-Alanine + Two disacharide linked murein units, pentapeptide crosslinked tetrapeptide (A2pm->D-ala) (middle of chain)  (extracellular space)
   Genes: KDJ94_RS02835 or KDJ94_RS22175

72. Murein D,D-carboxypeptidase (murein5px4p) (periplasm) (MDDCP1ex), EC 3.4.16.4
   H2O + Two disacharide linked murein units, pentapeptide crosslinked tetrapeptide (A2pm->D-ala) (middle of chain) => D-Alanine + Two disacharide linked murein units, tetrapeptide corsslinked tetrapeptide (A2pm->D-ala) (middle of chain)  (extracellular space)
   Genes: KDJ94_RS09930 or KDJ94_RS09955

73. Murein crosslinking transpeptidase 1B:(A2pm->A2pm) (periplasm) (MCTP1Bex)
   Two linked disacharide pentapeptide murein units (uncrosslinked, middle of chain) => D-Alanyl-D-alanine + Two disacharide linked murein units, pentapeptide corsslinked tripeptide (A2pm->A2pm) (middle of chain)  (extracellular space)
   Genes: KDJ94_RS22175

74. Murein D,D-carboxypeptidase (murein5p5p) (periplasm) (MDDCP3ex), EC 3.4.16.4
   H2O + Two linked disacharide pentapeptide murein units (uncrosslinked, middle of chain) => D-Alanine + Two linked disacharide pentapeptide and tetrapeptide murein units (uncrosslinked, middle of chain)  (extracellular space)
   Genes: KDJ94_RS09930 or KDJ94_RS09955

75. Murein D,D-carboxypeptidase (murein5p4p) (periplasm) (MDDCP4ex), EC 3.4.16.4
   H2O + Two linked disacharide pentapeptide and tetrapeptide murein units (uncrosslinked, middle of chain) => D-Alanine + Two linked disacharide tetrapeptide murein units (uncrosslinked, middle of chain)  (extracellular space)
   Genes: KDJ94_RS09930 or KDJ94_RS09955

76. Ethanolamine ammonia-lyase (ETHAAL), EC 4.3.1.7
   Ethanolamine => Acetaldehyde + Ammonium  (cytosol)

77. Fatty-acid-CoA ligase (dodecanoate transport via vectoral Co-A coupling) (FACOAL120t2pp)
   ATP [cytosol] + CoA [cytosol] + Dodecanoate (n-C12:0) [periplasm] + H+ [periplasm] => AMP [cytosol] + Dodecanoyl-CoA (n-C12:0CoA) [cytosol] + H+ [cytosol] + Diphosphate [cytosol]

78. Fatty-acid-CoA ligase (tetradecanoate transport via vectoral Co-A coupling) (FACOAL140t2pp)
   ATP [cytosol] + CoA [cytosol] + H+ [periplasm] + Tetradecanoate (n-C14:0) [periplasm] => AMP [cytosol] + H+ [cytosol] + Diphosphate [cytosol] + Tetradecanoyl-CoA (n-C14:0CoA) [cytosol]

79. Fatty-acid-CoA ligase (tetradecenoate transport via vectoral Co-A coupling) (FACOAL141t2pp)
   ATP [cytosol] + CoA [cytosol] + H+ [periplasm] + Tetradecenoate (n-C14:1) [periplasm] => AMP [cytosol] + H+ [cytosol] + Diphosphate [cytosol] + Tetradecenoyl-CoA (n-C14:1CoA) [cytosol]

80. Fatty-acid-CoA ligase (hexadecanoate transport via vectoral Co-A coupling) (FACOAL160t2pp)
   ATP [cytosol] + CoA [cytosol] + H+ [periplasm] + Hexadecanoate (n-C16:0) [periplasm] => AMP [cytosol] + H+ [cytosol] + Palmitoyl-CoA (n-C16:0CoA) [cytosol] + Diphosphate [cytosol]

81. Fatty-acid-CoA ligase (hexadecenoate transport via vectoral Co-A coupling) (FACOAL161t2pp)
   ATP [cytosol] + CoA [cytosol] + H+ [periplasm] + Hexadecenoate (n-C16:1) [periplasm] => AMP [cytosol] + H+ [cytosol] + Hexadecenoyl-CoA (n-C16:1CoA) [cytosol] + Diphosphate [cytosol]

82. Glucosamine-1-phosphate N-acetyltransferase (G1PACT), EC 2.3.1.157
   Acetyl-CoA + D-Glucosamine 1-phosphate => N-Acetyl-D-glucosamine 1-phosphate + CoA + H+  (cytosol)
   Genes: glmU or KDJ94_RS24535

83. UDP-N-acetylglucosamine diphosphorylase (UAGDP), EC 2.7.7.23
   N-Acetyl-D-glucosamine 1-phosphate + H+ + UTP => Diphosphate + UDP-N-acetyl-D-glucosamine  (cytosol)
   Genes: glmU or KDJ94_RS24535

84. UDP-N-acetylglucosamine 2-epimerase (UAG2E), EC 5.1.3.14
   UDP-N-acetyl-D-glucosamine <=> UDP-N-acetyl-D-mannosamine  (cytosol)
   Genes: wecB or WP_023974848.1

85. UDP-N-acetylglucosamine 1-carboxyvinyltransferase (UAGCVT), EC 2.5.1.7
   Phosphoenolpyruvate + UDP-N-acetyl-D-glucosamine => Phosphate + UDP-N-acetyl-3-O-(1-carboxyvinyl)-D-glucosamine  (cytosol)
   Genes: murA or KDJ94_RS26555

86. UDP-N-acetylenolpyruvoylglucosamine reductase (UAPGR), EC 1.3.1.98
   H+ + NADPH + UDP-N-acetyl-3-O-(1-carboxyvinyl)-D-glucosamine => NADP+ + UDP-N-acetylmuramate  (cytosol)
   Genes: murB

87. UDP-N-acetylmuramoyl-L-alanine synthetase (UAMAS), EC 6.3.2.8
   L-Alanine + ATP + UDP-N-acetylmuramate => ADP + H+ + Phosphate + UDP-N-acetylmuramoyl-L-alanine  (cytosol)
   Genes: murC

88. UDP-N-acetylmuramoyl-L-alanyl-D-glutamate synthetase (UAMAGS), EC 6.3.2.9
   ATP + D-Glutamate + UDP-N-acetylmuramoyl-L-alanine => ADP + H+ + Phosphate + UDP-N-acetylmuramoyl-L-alanyl-D-glutamate  (cytosol)
   Genes: murD

89. UDP-N-acetylmuramoyl-L-alanyl-D-glutamyl-meso-2,6-diaminopimelate synthetase (UAAGDS), EC 6.3.2.13
   Meso-2,6-Diaminoheptanedioate + ATP + UDP-N-acetylmuramoyl-L-alanyl-D-glutamate => ADP + H+ + Phosphate + UDP-N-acetylmuramoyl-L-alanyl-D-gamma-glutamyl-meso-2,6-diaminopimelate  (cytosol)
   Genes: KDJ94_RS05135 or KDJ94_RS08410

90. Alpha-D-glucose cytidylyltransferase (G1PCTYT), EC 2.7.7.33
   CTP + D-Glucose 1-phosphate + H+ <=> Diphosphate + CDP-glucose  (cytosol)

91. CDP glucose 4 6 dehydratase (CDPGLC46DH), EC 4.2.1.45
   CDP-glucose => H2O + CDP-4-dehydro-6-deoxy-D-glucose  (cytosol)

92. CDP 4 dehydro 6 deoxyglucose reductase (CDP4D6DGLCRx)
   H+ + NADH + CDP-4-dehydro-6-deoxy-D-glucose => H2O + NAD+ + CDP-4-dehydro-3-6-dideoxy-D-glucose  (cytosol)

93. CDP abequose synthase (CDPABEQS)
   H+ + NADH + CDP-4-dehydro-3-6-dideoxy-D-glucose => NAD+ + CDP-abequose  (cytosol)

94. Abequosyl transferase (UDCPAT)
   CDP-abequose + Undecaprenyl diphosphate galactose-rhamnose-mannose => CDP + H+ + Undecaprenyl diphosphate galactose-rhamnose-mannose-abequose  (cytosol)

95. O-antigen Acetyl-Transferase (OACT)
   Acetyl-CoA + Undecaprenyl diphosphate galactose-rhamnose-mannose-abequose => CoA + Undecaprenyl diphosphate galactose-rhamnose-mannose-abequose-acetyl  (cytosol)

96. Glucose-1-phosphate thymidylyltransferase (G1PTT), EC 2.7.7.24
   DTTP + D-Glucose 1-phosphate + H+ => DTDPglucose + Diphosphate  (cytosol)
   Genes: rfbA or rfbA

97. DTDPglucose 4,6-dehydratase (TDPGDH), EC 4.2.1.46
   DTDPglucose => DTDP-4-dehydro-6-deoxy-D-glucose + H2O  (cytosol)
   Genes: rfbB or KDJ94_RS19220 or KDJ94_RS24205

98. DTDP-4-dehydrorhamnose 3,5-epimerase (TDPDRE), EC 5.1.3.13
   DTDP-4-dehydro-6-deoxy-D-glucose => DTDP-4-dehydro-6-deoxy-L-mannose  (cytosol)
   Genes: rfbC or rfbC

99. DTDP-4-dehydrorhamnose reductase (TDPDRR), EC 1.1.1.133
   DTDP-4-dehydro-6-deoxy-L-mannose + H+ + NADPH => DTDP-L-rhamnose + NADP+  (cytosol)
   Genes: rfbD or rfbD

100. Rhamnosyl transferase (UDCPRT)
   DTDP-L-rhamnose + Undecaprenyl diphosphate galactose => DTDP + H+ + Undecaprenyl diphosphate galactose-rhamnose  (cytosol)

101. Mannosyl transferase (UDCPMT)
   GDP-D-mannose + Undecaprenyl diphosphate galactose-rhamnose => GDP + H+ + Undecaprenyl diphosphate galactose-rhamnose-mannose  (cytosol)

102. UTP-glucose-1-phosphate uridylyltransferase (irreversible) (GALUi), EC 2.7.7.9
   D-Glucose 1-phosphate + H+ + UTP => Diphosphate + UDPglucose  (cytosol)
   Genes: galU or KDJ94_RS22740 or galU

103. UDPglucose 6-dehydrogenase (UDPGD), EC 1.1.1.22
   H2O + 2 NAD+ + UDPglucose => 3 H+ + 2 NADH + UDP-D-glucuronate  (cytosol)
   Genes: KDJ94_RS24600 or KDJ94_RS24750 or KDJ94_RS25465

104. Glutamine-fructose-6-phosphate transaminase (GF6PTA), EC 2.6.1.16
   D-Fructose 6-phosphate + L-Glutamine => D-Glucosamine 6-phosphate + L-Glutamate  (cytosol)
   Genes: glmS or KDJ94_RS05255

105. Phosphoglucosamine mutase (PGAMT), EC 5.4.2.10
   D-Glucosamine 1-phosphate <=> D-Glucosamine 6-phosphate  (cytosol)
   Genes: glmM

106. Glutamate racemase (GLUR), EC 5.1.1.3
   D-Glutamate <=> L-Glutamate  (cytosol)
   Genes: murI or murI

107. Murein D,D-carboxypeptidase (murein5p3p) (periplasm) (MDDCP5ex), EC 3.4.16.4
   H2O + Two linked disacharide pentapeptide and tripeptide murein units (uncrosslinked, middle of chain) => D-Alanine + Two linked disacharide tetrapeptide and tripeptide murein units (uncrosslinked, middle of chain)  (extracellular space)
   Genes: KDJ94_RS09930 or KDJ94_RS09955

108. Undecaprenyl-diphosphatase (UDCPDP)
   H2O + Undecaprenyl diphosphate => H+ + Phosphate + Undecaprenyl phosphate  (cytosol)
   Genes: KDJ94_RS05405

109. Undecaprenol-phosphate galactosephosphotransferase (UDCPGT)
   2 H+ + Undecaprenyl phosphate + UDPgalactose => UMP + Undecaprenyl diphosphate galactose  (cytosol)

110. GDP-mannose phyrophosphatase (GDPMNP), EC 3.6.1.21
   GDP-D-mannose + H2O => GMP + 2 H+ + D-Mannose 1-phosphate  (cytosol)

111. Mannose-1-phosphate guanylyltransferase (GDP) (MAN1PT2), EC 2.7.7.22
   GDP + H+ + D-Mannose 1-phosphate => GDP-D-mannose + Phosphate  (cytosol)
   Genes: KDJ94_RS01770 or KDJ94_RS22740 or KDJ94_RS24530